EMBL GEMs Olsenella umbonata DSM 22620: 4 hydroxyphenylacetate catabolism
Organism: Olsenella umbonata DSM 22620
5 reactions and 1 gene.
The model file names no subsystems; reactions are grouped by the subsystem or pathway that their identifiers have in BiGG, VMH, KEGG or MetaCyc, so a group may be only a fragment of its pathway.

1. 2hh24dd hydratase (2HH24DDH)
   H2O + 2-Hydroxyhepta-2-4-dienedioate → 4-Hydroxy-2-ketopimelate  (cytosol)

2. 4h2kpi Lyase (4H2KPILY), EC 4.1.2.52
   4-Hydroxy-2-ketopimelate → Pyruvate + Succinic semialdehyde  (cytosol)

3. 4 hydroxyphenylacetate 3 monooxygenase FADH2 (4HOXPACMOF), EC 1.14.14.9
   Flavin adenine dinucleotide reduced + O2 + 4-Hydroxyphenylacetate → Flavin adenine dinucleotide oxidized + H2O + 3-4-Dihydroxyphenylacetate  (cytosol)

4. 3 4 dihydroxyphenylacetate 2 3 dioxygenase (DHPDO), EC 1.13.11.15
   O2 + 3-4-Dihydroxyphenylacetate → H+ + 2-Hydroxy-5-carboxymethylmuconate-Semialdehyde  (cytosol)

5. 4 carboxy 2 hydroxymuconate 6 semialdehyde dehydrogenase (CMCMSAD), EC 1.2.1.60
   H2O + Nicotinamide adenine dinucleotide + 2-Hydroxy-5-carboxymethylmuconate-Semialdehyde → 2 H+ + Nicotinamide adenine dinucleotide - reduced + 5-Carboxymethyl-2-hydroxymuconate  (cytosol)
   Genes: WP_090863554.1